Phenylalanine metabolism - Rhizobium leguminosarum bv. trifolii WSM1325
KEGG pathway rlg00360
Organism: Rhizobium leguminosarum bv. trifolii WSM1325 (Prokaryotes > Bacteria > Alphaproteobacteria > Rhizobium)
The steps and any description are KEGG's general ones. This genome's genes are matched to them by orthology.
Class: Metabolism > Amino acid metabolism

[Reactions]
trans-Cinnamate => cis-3-(3-Carboxyethenyl)-3,5-cyclohexadiene-1,2-diol. trans-Cinnamate + Oxygen + NADH + H+ <=> cis-3-(3-Carboxyethenyl)-3,5-cyclohexadiene-1,2-diol + NAD+ (R06783, EC 1.14.12.19). Catalysed by 3-phenylpropionate/trans-cinnamate dioxygenase ferredoxin reductase component: Rleg_1138, Rleg_7185; 3-phenylpropionate/trans-cinnamate dioxygenase ferredoxin component: Rleg_7184.
5-Carboxy-2-pentenoyl-CoA => (3S)-3-Hydroxyadipyl-CoA. 5-Carboxy-2-pentenoyl-CoA + H2O <=> (3S)-3-Hydroxyadipyl-CoA (R06942, EC 4.2.1.17). Catalysed by enoyl-CoA hydratase: Rleg_4640.
(3S)-3-Hydroxyadipyl-CoA => 3-Oxoadipyl-CoA. (3S)-3-Hydroxyadipyl-CoA + NAD+ <=> 3-Oxoadipyl-CoA + NADH + H+ (R06941, EC 1.1.1.157). Catalysed by 3-hydroxybutyryl-CoA dehydrogenase: Rleg_3856.
Phenylpropanoate => cis-3-(Carboxy-ethyl)-3,5-cyclo-hexadiene-1,2-diol. Phenylpropanoate + Oxygen + NADH + H+ <=> cis-3-(Carboxy-ethyl)-3,5-cyclo-hexadiene-1,2-diol + NAD+ (R06782, EC 1.14.12.19). Catalysed by 3-phenylpropionate/trans-cinnamate dioxygenase ferredoxin reductase component: Rleg_1138, Rleg_7185; 3-phenylpropionate/trans-cinnamate dioxygenase ferredoxin component: Rleg_7184.
Phenylpyruvate <=> L-Phenylalanine. L-Phenylalanine + 2-Oxoglutarate <=> Phenylpyruvate + L-Glutamate (R00694, EC 2.6.1.1, 2.6.1.9). Catalysed by aspartate aminotransferase: Rleg_2997, Rleg_6368; aspartate aminotransferase: Rleg_4005; histidinol-phosphate aminotransferase: Rleg_1120, Rleg_3873, Rleg_4158.
D-Phenylalanine => Phenylpyruvate. D-Phenylalanine + H2O + Quinone <=> Phenylpyruvate + Ammonia + Hydroquinone (R01374, EC 1.4.5.1). Catalysed by D-amino-acid dehydrogenase: Rleg_2449, Rleg_4777.
Phenylpyruvate => 2-Hydroxyphenylacetate. Phenylpyruvate + Oxygen <=> 2-Hydroxyphenylacetate + CO2 (R01372, EC 1.13.11.27). Catalysed by 4-hydroxyphenylpyruvate dioxygenase: Rleg_1510.
D-Phenylalanine <=> Phenylpyruvate. D-Phenylalanine + 2-Oxoglutarate <=> Phenylpyruvate + D-Glutamate (R01582, EC 2.6.1.21). Catalysed by D-alanine transaminase: Rleg_0536, Rleg_1818.
2-Phenylacetamide => Phenylacetic acid. 2-Phenylacetamide + H2O <=> Phenylacetic acid + Ammonia (R02540, EC 3.5.1.4). Catalysed by amidase: Rleg_6180, Rleg_6652, Rleg_6200.
L-Phenylalanine => N-Acetyl-L-phenylalanine. Acetyl-CoA + L-Phenylalanine <=> CoA + N-Acetyl-L-phenylalanine (R00693, EC 2.3.1.53). Catalysed by L-phenylalanine/L-methionine N-acetyltransferase: Rleg_2839.
L-Phenylalanine => 2-Phenylacetamide. L-Phenylalanine + Oxygen <=> 2-Phenylacetamide + CO2 (R00698, EC 1.11.1.21). Catalysed by catalase-peroxidase: Rleg_4726.
Phenethylamine <=> Phenylacetaldehyde. Phenethylamine + Oxygen + H2O <=> Phenylacetaldehyde + Ammonia + Hydrogen peroxide (R02613, EC 1.4.3.4). Catalysed by monoamine oxidase: Rleg_5306, Rleg_6595.
L-Phenylalanine => L-Tyrosine. Tetrahydrobiopterin + L-Phenylalanine + Oxygen <=> Dihydrobiopterin + L-Tyrosine + H2O (R01795, EC 1.14.16.1). Catalysed by phenylalanine-4-hydroxylase: Rleg_1507.
Phenylethyl alcohol <=> Phenylacetaldehyde. Phenylethyl alcohol + NAD+ <=> Phenylacetaldehyde + NADH + H+ (R02611, EC 1.1.1.90). Catalysed by aryl-alcohol dehydrogenase: Rleg_4812.
